blankName (saracardoso/Metabolic_Models): Cysteine and methionine metabolism
Organism: Homo sapiens
40 reactions and 39 genes.

1. MAR03877, EC 3.3.1.1
   H2O + SAH => adenosine + homocysteine  (cytosol)
   Genes: AHCY or AHCYL2 or AHCYL1
   Evidence: PMID 8093102 Closed in the default model.

2. MAR03879, EC 4.2.1.22
   homocysteine + serine => H2O + L-cystathionine  (cytosol)
   Genes: CBS
   Evidence: PMID 681363

3. MAR03881, EC 4.4.1.1
   H2O + L-cystathionine => 2-oxobutyrate + cysteine + H+ + NH3  (cytosol)
   Genes: CTH
   Evidence: PMID 10212249, 629532 Closed in the default model.

4. MAR03912, EC 2.6.1.1, 2.6.1.3
   AKG + cysteine <=> glutamate + mercaptopyruvate  (cytosol)
   Genes: GOT1 or GOT2
   Evidence: PMID 7426616, 7719646

5. MAR05391, EC 2.6.1.5
   4-methylthio-2-oxobutanoic acid + glutamate => AKG + methionine  (cytosol)
   Genes: TAT Closed in the default model.

6. MAR08066, EC 2.6.1.1, 2.6.1.3
   3-sulfopyruvate + glutamate <=> AKG + L-cysteate  (cytosol)
   Genes: GOT1 or GOT2

7. MAR03875, EC 2.5.1.6
   ATP + H2O + methionine => Pi + PPi + SAM  (cytosol)
   Genes: MAT2B or MAT1A or MAT2A
   Evidence: PMID 7213623

8. MAR05390, EC 1.4.3.2
   H2O + methionine + O2 => 4-methylthio-2-oxobutanoic acid + H+ + H2O2 + NH3  (cytosol)
   Genes: IL4I1

9. Methionine Transaminase, EC 3.1.1.3
   methionine + pyruvate => alanine + 4-Methyl-Thio-Oxo-Butyrate  (cytosol)
   Evidence: PMID 1770796, 3689352, 7848263, 619045 Closed in the default model.

10. Methionine Decarboxylase, EC 3.1.1.3
   H+ + 4-Methyl-Thio-Oxo-Butyrate => CO2 + 3-Methyl-Thio-Propionate  (cytosol)
   Evidence: PMID 100496, 619045 Closed in the default model.

11. MAR03928, EC 2.8.1.2
   H+ + mercaptopyruvate + sulfite => H2S2O3 + pyruvate  (cytosol)
   Genes: MPST or TST
   Evidence: PMID 1953758, 851908 Closed in the default model.

12. L-Cysteine L-Homocysteine-Lyase (Deaminating), EC 4.4.1.1
   cysteine + H2O <=> H+ + H2S + NH4+ + pyruvate  (cytosol)
   Genes: CTH
   Evidence: PMID 10212249, 629532

13. MAR04323, EC 4.2.1.22
   H+ + H2S + serine => cysteine + H2O  (cytosol)
   Genes: CBS
   Evidence: PMID 681363 Closed in the default model.

14. MAR03995, EC 1.8.1.9
   cystine + H+ + NADPH <=> 2 cysteine + NADP+  (cytosol)
   Genes: ATG9B or TXNRD2 or TXNRD3 or TXNRD1
   Evidence: PMID 18042542

15. MAR04302, EC 4.4.1.1, 4.4.1.8
   cysteine + H2O => 2 H+ + H2S + NH3 + pyruvate  (cytosol)
   Genes: CTH
   Evidence: PMID 10212249, 629532 Closed in the default model.

16. MAR08685
   3-mercaptolactate + cysteine + NAD+ => 3-mercaptolactate-cysteine-disulfide + H+ + NADH  (cytosol) Closed in the default model.

17. Formation of Sulfocysteine
   cysteine + H+ + sulfite => S-Sulfo-L-Cysteine  (cytosol)
   Evidence: PMID 2621485 Closed in the default model.

18. MAR06515, EC 2.8.1.2
   mercaptopyruvate + sulfite => pyruvate + thiosulfate  (cytosol)
   Genes: MPST or TST

19. MAR06518, EC 2.8.1.2
   hydrogen-cyanide + mercaptopyruvate => H+ + pyruvate + thiocyanate  (cytosol)
   Genes: MPST or TST

20. MAR03917, EC 2.1.1.13
   5-methyl-THF + homocysteine => H+ + methionine + THF  (cytosol)
   Genes: MTR
   Evidence: PMID 7961628, 9013615

21. MAR03920, EC 3.1.1.2
   H2O + homocysteine-thiolactone <=> H+ + homocysteine  (cytosol)
   Genes: PON1 or PON3 or PON2
   Evidence: PMID 12234471, 11226414

22. Formation of Homocystine
   2 GSH + L-Homocystine <=> GSSG + 2 homocysteine  (cytosol)
   Evidence: PMID 6808450, 24302617

23. MAR03919, EC 3.5.1.14
   H2O + N-acetylmethionine => acetate + methionine  (cytosol)
   Genes: ABHD14A-ACY1 or ACY1
   Evidence: PMID 9518469 Closed in the default model.

24. MAR03996, EC 1.8.1.6
   cystine + H+ + NADH => 2 cysteine + NAD+  (cytosol) Closed in the default model.

25. MAR05381
   PAPS + thioredoxin => 2 H+ + oxidized thioredoxin + PAP + sulfite  (cytosol)
   Genes: SULT1A3

26. MAR05385, EC 5.3.1.23
   methylthioribose-1p => S-methyl-5-thio-D-ribulose-1-phosphate  (cytosol)
   Genes: MRI1

27. MAR05386, EC 4.2.1.109
   S-methyl-5-thio-D-ribulose-1-phosphate => 2,3-diketo-5-methylthiopentyl-1-phosphate + H2O  (cytosol)
   Genes: APIP

28. Acireductone Synthase, EC 3.1.3.77
   2,3-diketo-5-methylthiopentyl-1-phosphate + H2O => 1,2-dihydroxy-5-(methylthio)pent-1-en-3-one + Pi  (cytosol)
   Genes: ENOPH1
   Evidence: PMID 21749716

29. Acireductone Dixoygenase 1, EC 1.13.11.54
   1,2-dihydroxy-5-(methylthio)pent-1-en-3-one + O2 => 4-methylthio-2-oxobutanoic acid + formate + 2 H+  (cytosol)
   Genes: ADI1
   Evidence: PMID 21749716

30. MAR05418, EC 2.3.1.1
   CoA + H+ + N-acetylmethionine => acetyl-CoA + methionine  (mitochondria)
   Genes: NAGS
   Evidence: PMID 12594532, 12459178 Closed in the default model.

31. MAR05419, EC 2.3.1.1
   CoA + H+ + N-acetyl-L-cysteine <=> acetyl-CoA + cysteine  (mitochondria)
   Genes: NAGS
   Evidence: PMID 8898873, 7126172

32. MAR06519, EC 1.1.1.27
   3-mercaptolactate + NAD+ => H+ + mercaptopyruvate + NADH  (cytosol)
   Genes: LDHB or UEVLD or LDHC or LDHAL6A or LDHAL6B Closed in the default model.

33. MAR06520, EC 2.8.1.1
   hydrogen-cyanide + thiosulfate => H+ + sulfite + thiocyanate  (mitochondria)
   Genes: MPST or TST
   Evidence: PMID 1953758, 9070219 Closed in the default model.

34. MAR04189, EC 1.8.3.1
   H2O + O2 + sulfite => H2O2 + sulfate  (mitochondria)
   Genes: SUOX
   Evidence: PMID 12763039, 16475804, 17459792 Closed in the default model.

35. MAR08062
   dehydroalanine + NADPH + PAPS => L-cysteate + NADP+ + PAP  (cytosol)
   Genes: SULT1A3 Closed in the default model.

36. MAR08068, EC 1.1.1.37
   (S)-3-sulfolactate + NAD+ <=> 3-sulfopyruvate + H+ + NADH  (cytosol)
   Genes: MDH1 or MDH1B

37. MAR08069, EC 1.1.1.37
   (S)-3-sulfolactate + NAD+ <=> 3-sulfopyruvate + H+ + NADH  (mitochondria)
   Genes: MDH2

38. MAR08067, EC 2.6.1.1, 2.6.1.3
   3-sulfopyruvate + glutamate <=> AKG + L-cysteate  (mitochondria)
   Genes: GOT2

39. MAR08682
   cystine + 2 GSH => 2 cysteine + GSSG  (cytosol) Closed in the default model.

40. Hypotaurine Oxidase, Extracellular
   O2 + 2 hypotaurine => 2 taurine  (extracellular) Closed in the default model.